Pantothenate and CoA biosynthesis - Lactobacillus helveticus H10
KEGG pathway lhl00770
Organism: Lactobacillus helveticus H10 (Prokaryotes > Bacteria > Bacilli > Lactobacillus)
The steps and any description are KEGG's general ones. This genome's genes are matched to them by orthology.
Class: Metabolism > Metabolism of cofactors and vitamins

## Coenzyme A biosynthesis, pantothenate => CoA (module M00120, complete in this genome)
(1) Pantothenate => D-4'-Phosphopantothenate. ATP + Pantothenate <=> ADP + D-4'-Phosphopantothenate (R03018, EC 2.7.1.33). Catalysed by type I pantothenate kinase: LBHH_1701.
(2) D-4'-Phosphopantothenate => (R)-4'-Phosphopantothenoyl-L-cysteine. CTP + D-4'-Phosphopantothenate + L-Cysteine <=> CMP + Diphosphate + (R)-4'-Phosphopantothenoyl-L-cysteine (R04231, EC 6.3.2.5). Catalysed by phosphopantothenoylcysteine decarboxylase / phosphopantothenate---cysteine ligase: LBHH_1169.
(3) (R)-4'-Phosphopantothenoyl-L-cysteine => Pantetheine 4'-phosphate. (R)-4'-Phosphopantothenoyl-L-cysteine <=> Pantetheine 4'-phosphate + CO2 (R03269, EC 4.1.1.36). Catalysed by phosphopantothenoylcysteine decarboxylase / phosphopantothenate---cysteine ligase: LBHH_1169.
(4) Pantetheine 4'-phosphate <=> Dephospho-CoA. ATP + Pantetheine 4'-phosphate <=> Diphosphate + Dephospho-CoA (R03035, EC 2.7.7.3). Catalysed by pantetheine-phosphate adenylyltransferase: coaD (LBHH_1270).
(5) Dephospho-CoA => CoA. ATP + Dephospho-CoA <=> ADP + CoA (R00130, EC 2.7.1.24). Catalysed by dephospho-CoA kinase: coaE (LBHH_0562).

## Further reactions
L-Valine <=> 3-Methyl-2-oxobutanoic acid. L-Valine + 2-Oxoglutarate <=> 3-Methyl-2-oxobutanoic acid + L-Glutamate (R01214, EC 2.6.1.42). Catalysed by branched-chain amino acid aminotransferase: LBHH_0742.
CoA + Apo-[acyl-carrier protein] => Acyl-carrier protein + Adenosine 3',5'-bisphosphate. CoA + Apo-[acyl-carrier protein] <=> Adenosine 3',5'-bisphosphate + Acyl-carrier protein (R01625, EC 2.7.8.7). Catalysed by holo-[acyl-carrier protein] synthase: acpS (LBHH_0252).
Pantetheine => Pantetheine 4'-phosphate. ATP + Pantetheine <=> ADP + Pantetheine 4'-phosphate (R02971, EC 2.7.1.33). Catalysed by type I pantothenate kinase: LBHH_1701.
N-((R)-Pantothenoyl)-L-cysteine => (R)-4'-Phosphopantothenoyl-L-cysteine. ATP + N-((R)-Pantothenoyl)-L-cysteine <=> ADP + (R)-4'-Phosphopantothenoyl-L-cysteine (R04391, EC 2.7.1.33). Catalysed by type I pantothenate kinase: LBHH_1701.

## Modules complete in this genome
Coenzyme A biosynthesis, pantothenate => CoA (M00120)
